Pentose phosphate pathway in Sarcina nov ERR1204026
Subsystem of AGORA2 Sarcina nov ERR1204026, a genome-scale metabolic model of Sarcina nov ERR1204026, version 2.01. It holds 14 reactions and 14 genes.

- ATP + 2-deoxy-D-ribose => 2-deoxy-D-ribose 5-phosphate(2-) + ADP + H+ in the cytosol. Deoxyribokinase (EC 2.7.1.15), encoded by ERR1204026.contigs.RAST.CDS.2088.
- 2-deoxy-D-ribose 5-phosphate(2-) <=> Acetaldehyde + Glyceraldehyde 3-phosphate in the cytosol. 2-Deoxy-D-ribose-5-phosphate acetaldehyde-lyase (EC 4.1.2.4), encoded by ERR1204026.contigs.RAST.CDS.1668.
- 2-Dehydro-3-deoxy-D-gluconate 6-phosphate <=> Glyceraldehyde 3-phosphate + Pyruvate in the cytosol. 2-dehydro-3-deoxy-D-gluconate-6-phosphate (EC 4.1.2.14), encoded by ERR1204026.contigs.RAST.CDS.62 and ERR1204026.contigs.RAST.CDS.62.
- Glyceraldehyde 3-phosphate + Sedoheptulose 7-phosphate <=> D-Erythrose 4-phosphate + D-Fructose 6-phosphate in the cytosol. Transaldolase (EC 2.2.1.2), encoded by ERR1204026.contigs.RAST.CDS.2174.
- Sedoheptulose 1,7-bisphosphate <=> Dihydroxyacetone phosphate + D-Erythrose 4-phosphate in the cytosol. Sedoheptulose 1,7-bisphosphate D-glyceraldehyde-3-phosphate-lyase (EC 4.1.2.13), encoded by ERR1204026.contigs.RAST.CDS.1450.
- D-Erythrose 4-phosphate + D-xylulose 5-phosphate(2-) <=> D-Fructose 6-phosphate + Glyceraldehyde 3-phosphate in the cytosol. Transketolase (EC 2.2.1.1), encoded by ERR1204026.contigs.RAST.CDS.1022 or ERR1204026.contigs.RAST.CDS.1021.
- alpha-D-Ribose 5-phosphate + D-xylulose 5-phosphate(2-) <=> Glyceraldehyde 3-phosphate + Sedoheptulose 7-phosphate in the cytosol. Transketolase (EC 2.2.1.1), encoded by ERR1204026.contigs.RAST.CDS.1022 or ERR1204026.contigs.RAST.CDS.1021.
- ATP + Sedoheptulose 7-phosphate => ADP + H+ + Sedoheptulose 1,7-bisphosphate in the cytosol. ATPSedoheptulose 7-phosphate 1-phosphotransferase (EC 2.7.1.11), encoded by ERR1204026.contigs.RAST.CDS.2834 or ERR1204026.contigs.RAST.CDS.1074.
- 2-Deoxy-D-ribose 1-phosphate <=> 2-deoxy-D-ribose 5-phosphate(2-) in the cytosol. 2-Deoxy-D-Ribose 1-Phosphate 1, 5-Phosphomutase Ec:5.4.2.7, encoded by ERR1204026.contigs.RAST.CDS.1101.
- alpha-D-Ribose 1-phosphate <=> alpha-D-Ribose 5-phosphate in the cytosol. Phosphopentomutase (EC 5.4.2.-, 5.4.2.2, 5.4.2.7), encoded by ERR1204026.contigs.RAST.CDS.1101.
- ATP + alpha-D-Ribose 5-phosphate <=> AMP + H+ + 5-Phospho-alpha-D-ribose 1-diphosphate in the cytosol. Phosphoribosylpyrophosphate Synthetase (EC 2.7.6.1), encoded by ERR1204026.contigs.RAST.CDS.1198 or ERR1204026.contigs.RAST.CDS.801.
- alpha-D-Ribose 5-phosphate <=> D-ribulose 5-phosphate(2-) in the cytosol. Ribose-5-Phosphate Isomerase (EC 5.3.1.6), encoded by ERR1204026.contigs.RAST.CDS.424.
- D-ribulose 5-phosphate(2-) <=> D-xylulose 5-phosphate(2-) in the cytosol. Ribulose 5-Phosphate 3-Epimerase (EC 5.1.3.1), encoded by ERR1204026.contigs.RAST.CDS.1982.
- ATP + D-ribose => ADP + H+ + alpha-D-Ribose 5-phosphate in the cytosol. Ribokinase (EC 2.7.1.15), encoded by ERR1204026.contigs.RAST.CDS.2088.